Glycolysis / Gluconeogenesis in Porphyromonas gingivalis
Subsystem of 837.134 (emmamglass/reconstructor), a genome-scale metabolic model of Porphyromonas gingivalis. It holds 18 reactions and 24 genes.
The model file names no subsystems; reactions are grouped by the subsystem or pathway that their identifiers have in BiGG, VMH, KEGG or MetaCyc, so a group may be only a fragment of its pathway.
Identifiers like pbf:CFX0092_A0464 are KEGG genes, often of other species, which seem to stand in for this genome's matching genes.

reaction | equation | compartment | EC | gene rule | PMID
rxn35453_c: pyruvate synthase | Pyruvate + CoA + 2 Oxidizedferredoxin ⇌ Acetyl-CoA + CO2 + H+ + 2 Reducedferredoxin | cytosol | 1.2.7.-, 1.2.7.1 | pbf:CFX0092_A0464 or pgt:PGTDC60_0081 or pgi:PG_0429 or pgi:PG_0548 or pgt:PGTDC60_1550 or pgn:PGN_1753 | -
rxn31758_c: Acetate--Coa Ligase (Adp-Forming) | ATP + CoA + Acetate ⇌ ADP + Phosphate + Acetyl-CoA | cytosol | 6.2.1.13 | tsi:TSIB_0147 | -
rxn33867_c: Phosphoglucomutase | Glucose-1-phosphate ⇌ D-glucose-6-phosphate | cytosol | 5.4.2.2, 5.4.2.5 | salx:SALLE_v1c03860 or pgt:PGTDC60_0283 | -
rxn34220_c: Glucose-6-Phosphate Isomerase | D-glucose-6-phosphate ⇌ beta-D-Glucose 6-phosphate | cytosol | 5.1.3.15, 5.3.1.9 | pgi:PG_1368 | -
rxn33404_c: Glucokinase | ATP + beta-D-Glucose ⇌ beta-D-Glucose 6-phosphate + ADP + H+ | cytosol | 2.7.1.1, 2.7.1.2 | pgt:PGTDC60_0564 or myl:C3E77_01360 or pgn:PGN_0380 | -
rxn33486_c: Glucose-6-Phosphate Isomerase | beta-D-Glucose 6-phosphate ⇌ D-fructose-6-phosphate | cytosol | 5.3.1.9 | pgi:PG_1368 | -
rxn38359_c: ATP:alpha-D-glucose 6-phosphotransferase | ATP + ALPHA-D-GLUCOSE ⇌ 6-O-phosphonato-alpha-D-glucopyranose + ADP + H+ | cytosol | 2.7.1.1, 2.7.1.2 | pgt:PGTDC60_0564 or myl:C3E77_01360 or pgn:PGN_0380 | -
rxn38399_c: RXN-6182 | 6-O-phosphonato-alpha-D-glucopyranose ⇌ 6-O-phosphonato-beta-D-fructofuranose | cytosol | 5.3.1.9 | pgi:PG_1368 | -
rxn30665_c: D-fructose 1,6-diphosphatase | H2O + 1,6-di-O-phosphonato-beta-D-fructofuranose ⇌ Phosphate + 6-O-phosphonato-beta-D-fructofuranose | cytosol | 3.1.3.11 | pgn:PGN_0816 | -
rxn35519_c: ATP:oxaloacetate carboxy-lyase (transphosphorylating) | ATP + Oxaloacetate ⇌ ADP + CO2 + Phosphoenolpyruvate | cytosol | 4.1.1.49 | pgi:PG_1676 | -
rxn37953_c: 14-3-2-protein | 2-Phospho-D-glycerate ⇌ H2O + Phosphoenolpyruvate | cytosol | 4.2.1.11 | pgi:PG_1824 | -
rxn31329_c: Enzyme N6-(Dihydrolipoyl)Lysine:Nad+ Oxidoreductase; Dihydrolipoyl Dehydrogenase | Dihydrolipoamide-E + NAD ⇌ Enzyme N6-(lipoyl)lysine + NADH + H+ | cytosol | 1.8.1.4 | pgi:PG_0802 | -
rxn34185_c: Aldose 1-epimerase | D-Glucose ⇌ beta-D-Glucose | cytosol | 5.1.3.3 | pgi:PG_1632 | -
rxn38257_c: 3-PGK | ATP + 3-Phosphoglycerate ⇌ ADP + 1,3-Bisphospho-D-glycerate | cytosol | 2.7.2.3 | pgi:PG_1677 | -
rxn38113_c: 3-phosphoglyceraldehyde dehydrogenase | NAD + Phosphate + Glyceraldehyde3-phosphate ⇌ 1,3-Bisphospho-D-glycerate + NADH + H+ | cytosol | 1.2.1.12, 1.2.1.59 | pgi:PG_2124 | -
rxn38097_c: 1,6-Diphosphofructose aldolase | 1,6-di-O-phosphonato-beta-D-fructofuranose ⇌ Glycerone-phosphate + Glyceraldehyde3-phosphate | cytosol | 4.1.2.13 | pgi:PG_1755 | -
rxn33035_c: Triosephosphate Isomerase | Glyceraldehyde3-phosphate ⇌ Glycerone-phosphate | cytosol | 5.3.1.1 | pgi:PG_0623 or peo:AS203_08950 | -
rxn35234_c: 2-Phospho-D-glycerate 2,3-phosphomutase | 3-Phosphoglycerate ⇌ 2-Phospho-D-glycerate | cytosol | 5.4.2.1, 5.4.2.11, 5.4.2.12 | pgi:PG_0130 | -

Genes: pbf:CFX0092_A0464, pgt:PGTDC60_0081, pgi:PG_0429, pgi:PG_0548, pgt:PGTDC60_1550, pgn:PGN_1753, salx:SALLE_v1c03860, pgt:PGTDC60_0283, pgt:PGTDC60_0564, myl:C3E77_01360, pgn:PGN_0380, pgi:PG_1676, pgi:PG_1824, pgi:PG_2124, pgi:PG_0623, peo:AS203_08950, pgi:PG_0802, pgi:PG_1632, pgi:PG_1677, pgi:PG_1755, pgi:PG_1368, tsi:TSIB_0147, pgn:PGN_0816, pgi:PG_0130